Sphingolipid metabolism in an organism or community that the file does not name
Subsystem of zebraGEM2_model (sysbiolux/IDARE-QuickStart), a genome-scale metabolic model of an organism or community that the file does not name. It holds 19 reactions and 25 genes.
The model file names no subsystems; reactions are grouped by the subsystem or pathway that their identifiers have in BiGG, VMH, KEGG or MetaCyc, so a group may be only a fragment of its pathway.

1. Palmitoyl-CoA:L-serine C-palmitoyltransferase (decarboxylating) [endoplasmic reticulum membrane], EC 2.3.1.50
   Palmitoyl-CoA (n-C16:0CoA) [membrane] + L-Serine [cytoplasm] -> 3 Dehydrosphinganine C18H38NO2 [cytoplasm] + CO2 [cytoplasm] + Coenzyme A [cytoplasm]
   Genes: (sptlc1 and sptlc3 and sptlc2a) or (sptlc1 and sptlc3 and sptlc2b)

2. Sphinganine:NADP+ 3-oxidoreductase [endoplasmic reticulum membrane], EC 1.1.1.102
   3 Dehydrosphinganine C18H38NO2 [cytoplasm] + proton [cytoplasm] + Nicotinamide adenine dinucleotide phosphate - reduced [cytoplasm] -> Nicotinamide adenine dinucleotide phosphate [cytoplasm] + Sphinganine C18H40NO2 [membrane]
   Genes: kdsr

3. ATP:sphinganine 1-phosphotransferase [plasma membrane], EC 2.7.1.91
   ATP [cytoplasm] + Sphinganine C18H40NO2 [membrane] -> ADP [cytoplasm] + Sphinganine 1 phosphate C18H39NO5P [membrane]
   Genes: sphk1

4. 3-sn-phosphatidate phosphohydrolase [plasma membrane], EC 3.1.3, 3.1.3.-, 3.1.3.4
   H2O [cytoplasm] + Sphinganine 1 phosphate C18H39NO5P [membrane] -> Phosphate [cytoplasm] + Sphinganine C18H40NO2 [membrane]
   Genes: smpd2a or smpd3 or smpd4

5. dihydrosphingosine N-acyltransferase [plasma membrane]
   Acyl-CoA [cytoplasm] + Sphinganine C18H40NO2 [membrane] -> Coenzyme A [cytoplasm] + Dihydroceramide [membrane] + proton [cytoplasm]
   Genes: cers4b or cers2a or cers5 or cers6 or cers1

6. D-Glucosyl-N-acylsphingosine glucohydrolase [lysosomal membrane]
   D-Glucosyl-N-acylsphingosine [membrane] + H2O [lysosomal lumen] -> Ceramide [membrane] + D-glucose [lysosomal lumen]
   Genes: gba

7. ATP:ceramide 1-phosphotransferase [plasma membrane]
   ATP [cytoplasm] + Ceramide [membrane] -> ADP [cytoplasm] + Crmp hs c [membrane]
   Genes: zgc:158263 or cerk

8. Sphingomyelin cholinephosphohydrolase [Golgi membrane]
   H2O [Golgi apparatus lumen] + Sphingomyelin [membrane] -> Choline phosphate C5H13NO4P [Golgi apparatus lumen] + Ceramide [membrane]
   Genes: smpd2a or smpd3 or smpd4

9. Sphingomyelin cholinephosphohydrolase [lysosomal membrane]
   H2O [lysosomal lumen] + Sphingomyelin [membrane] -> Choline phosphate C5H13NO4P [lysosomal lumen] + Ceramide [membrane]
   Genes: smpd1

10. Digalactosylceramide galactohydrolase [lysosome]
   Digalside hs c [lysosomal lumen] + H2O [lysosomal lumen] -> D-Galactose [lysosomal lumen] + Galactocerebroside [membrane]
   Genes: gla

11. 3'-Phosphoadenylylsulfate:galactosylceramide 3'-sulfotransferase [Golgi]
   Galactocerebroside [membrane] + 3'-Phosphoadenylyl sulfate [Golgi apparatus lumen] -> Adenosine 3',5'-bisphosphate [Golgi apparatus lumen] + Sulfatide [Golgi apparatus lumen]
   Genes: gal3st1a

12. 3'-Phosphoadenylylsulfate:digalactosylceramide 3'-sulfotransferase [Golgi], EC 2.8.2.11
   Digalside hs c + 3'-Phosphoadenylyl sulfate -> Digalsgalside hs c + Adenosine 3',5'-bisphosphate  (Golgi apparatus lumen)
   Genes: gal3st1a

13. [Golgi membrane]
   CMP-N-acetylneuraminate + LacCer -> CMP + alpha-N-Acetylneuraminyl-2,3-beta-D-galactosyl-1,4-beta-D-glucosylceramide  (Golgi apparatus lumen)
   Genes: st3gal5

14. [Golgi membrane]
   CMP-N-acetylneuraminate + D-Galactosyl-N-acetyl-D-galactosaminyl-(N-acetylneuraminyl)-D-galactosyl-D-glucosylceramide -> CMP + N-Acetylneuraminyl-D-galactosyl-N-acetyl-D-galactosaminyl-(N-acetylneuraminyl)-D-galactosyl-D-glucosylceramide  (Golgi apparatus lumen)
   Genes: st3gal4 or st3gal2

15. [Golgi membrane]
   CMP-N-acetylneuraminate + GD1b -> CMP + GT1b  (Golgi apparatus lumen)
   Genes: st3gal4 or st3gal2

16. [Golgi membrane]
   CMP-N-acetylneuraminate + GA1 -> CMP + [(Gal)2 (GalNAc)1 (Glc)1 (Neu5Ac)1 (Cer)1']  (Golgi apparatus lumen)
   Genes: st3gal4 or st3gal2

17. [Golgi membrane]
   CMP-N-acetylneuraminate + [(Gal)3 (GalNAc)1 (Glc)1 (Cer)1'] -> [(Gal)3 (GalNAc)1 (Glc)1 (Neu5Ac)1 (Cer)1'] + CMP  (Golgi apparatus lumen)
   Genes: st3gal4 or st3gal2

18. ATP:sphingosine 1-phosphotransferase; [plasma membrane], EC 2.7.1.91
   ATP [cytoplasm] + Sphings c [membrane] -> ADP [cytoplasm] + Sphs1p c [cytoplasm]
   Genes: sphk1

19. 3-sn-phosphatidate phosphohydrolase [plasma membrane], EC 3.1.3.4
   H2O [cytoplasm] + Sphs1p c [cytoplasm] -> Phosphate [cytoplasm] + Sphings c [membrane]
   Genes: plpp2b or plpp2a

Genes: sptlc1, sptlc3, sptlc2a, sptlc2b, zgc:158263, cerk, gba, sphk1, smpd2a, smpd3, smpd4, smpd1, kdsr, gal3st1a, gla, st3gal5, st3gal4, st3gal2, plpp2b, plpp2a, cers4b, cers2a, cers5, cers6, cers1